# Fatty acid biosynthesis - Coxiella endosymbiont of Amblyomma americanum
KEGG pathway cea00061
Organism: Coxiella endosymbiont of Amblyomma americanum (Prokaryotes > Bacteria > other Gammaproteobacteria > Coxiella)
The steps and any description are KEGG's general ones. This genome's genes are matched to them by orthology.
Class: Metabolism > Lipid metabolism

## Fatty acid biosynthesis, elongation (module M00083, complete in this genome)
Step 1: Acetyl-[acyl-carrier protein] + Malonyl-[acyl-carrier protein] => Acetoacetyl-[acp]. Acetyl-[acyl-carrier protein] + Malonyl-[acyl-carrier protein] <=> Acetoacetyl-[acp] + CO2 + Acyl-carrier protein (R04355, EC 2.3.1.179). Catalysed by 3-oxoacyl-[acyl-carrier-protein] synthase II: Z664_02970.
Step 2: Acetoacetyl-[acp] <=> (3R)-3-Hydroxybutanoyl-[acyl-carrier protein]. (3R)-3-Hydroxybutanoyl-[acyl-carrier protein] + NADP+ <=> Acetoacetyl-[acp] + NADPH + H+ (R04533, EC 1.1.1.100). Catalysed by 3-oxoacyl-[acyl-carrier protein] reductase: fabG (Z664_02960).
Step 3: (3R)-3-Hydroxybutanoyl-[acyl-carrier protein] <=> But-2-enoyl-[acyl-carrier protein]. (3R)-3-Hydroxybutanoyl-[acyl-carrier protein] <=> But-2-enoyl-[acyl-carrier protein] + H2O (R04428, EC 4.2.1.59). Catalysed by 3-hydroxyacyl-[acyl-carrier-protein] dehydratase: Z664_00920.
Step 4: But-2-enoyl-[acyl-carrier protein] <=> Butyryl-[acp]. Butyryl-[acp] + NAD+ <=> But-2-enoyl-[acyl-carrier protein] + NADH + H+ (R04429, EC 1.3.1.9). Catalysed by enoyl-[acyl-carrier protein] reductase / trans-2-enoyl-CoA reductase (NAD+): Z664_01750.
Step 5: Butyryl-[acp] + Malonyl-[acyl-carrier protein] => 3-Oxohexanoyl-[acp]. Butyryl-[acp] + Malonyl-[acyl-carrier protein] <=> 3-Oxohexanoyl-[acp] + CO2 + Acyl-carrier protein (R04952, EC 2.3.1.179). Catalysed by 3-oxoacyl-[acyl-carrier-protein] synthase II: Z664_02970.
Step 6: 3-Oxohexanoyl-[acp] <=> (3R)-3-Hydroxyhexanoyl-[acyl-carrier protein]. (3R)-3-Hydroxyhexanoyl-[acyl-carrier protein] + NADP+ <=> 3-Oxohexanoyl-[acp] + NADPH + H+ (R04953, EC 1.1.1.100). Catalysed by 3-oxoacyl-[acyl-carrier protein] reductase: fabG.
Step 7: (3R)-3-Hydroxyhexanoyl-[acyl-carrier protein] <=> trans-Hex-2-enoyl-[acp]. (3R)-3-Hydroxyhexanoyl-[acyl-carrier protein] <=> trans-Hex-2-enoyl-[acp] + H2O (R04954, EC 4.2.1.59). Catalysed by 3-hydroxyacyl-[acyl-carrier-protein] dehydratase: Z664_00920.
Step 8: trans-Hex-2-enoyl-[acp] <=> Hexanoyl-[acp]. Hexanoyl-[acp] + NAD+ <=> trans-Hex-2-enoyl-[acp] + NADH + H+ (R04955, EC 1.3.1.9). Catalysed by enoyl-[acyl-carrier protein] reductase / trans-2-enoyl-CoA reductase (NAD+): Z664_01750.
Step 9: Hexanoyl-[acp] + Malonyl-[acyl-carrier protein] => 3-Oxooctanoyl-[acp]. Hexanoyl-[acp] + Malonyl-[acyl-carrier protein] <=> 3-Oxooctanoyl-[acp] + CO2 + Acyl-carrier protein (R04957, EC 2.3.1.179). Catalysed by 3-oxoacyl-[acyl-carrier-protein] synthase II: Z664_02970.
Step 10: 3-Oxooctanoyl-[acp] <=> (3R)-3-Hydroxyoctanoyl-[acyl-carrier protein]. (3R)-3-Hydroxyoctanoyl-[acyl-carrier protein] + NADP+ <=> 3-Oxooctanoyl-[acp] + NADPH + H+ (R04536, EC 1.1.1.100). Catalysed by 3-oxoacyl-[acyl-carrier protein] reductase: fabG.
Step 11: (3R)-3-Hydroxyoctanoyl-[acyl-carrier protein] <=> trans-Oct-2-enoyl-[acp]. (3R)-3-Hydroxyoctanoyl-[acyl-carrier protein] <=> trans-Oct-2-enoyl-[acp] + H2O (R04537, EC 4.2.1.59). Catalysed by 3-hydroxyacyl-[acyl-carrier-protein] dehydratase: Z664_00920.
Step 12: trans-Oct-2-enoyl-[acp] <=> Octanoyl-[acp]. Octanoyl-[acp] + NAD+ <=> trans-Oct-2-enoyl-[acp] + NADH + H+ (R04958, EC 1.3.1.9). Catalysed by enoyl-[acyl-carrier protein] reductase / trans-2-enoyl-CoA reductase (NAD+): Z664_01750.
Step 13: Octanoyl-[acp] + Malonyl-[acyl-carrier protein] => 3-Oxodecanoyl-[acp]. Octanoyl-[acp] + Malonyl-[acyl-carrier protein] <=> 3-Oxodecanoyl-[acp] + CO2 + Acyl-carrier protein (R04960, EC 2.3.1.179). Catalysed by 3-oxoacyl-[acyl-carrier-protein] synthase II: Z664_02970.
Step 14: 3-Oxodecanoyl-[acp] <=> (3R)-3-Hydroxydecanoyl-[acyl-carrier protein]. (3R)-3-Hydroxydecanoyl-[acyl-carrier protein] + NADP+ <=> 3-Oxodecanoyl-[acp] + NADPH (R04534, EC 1.1.1.100). Catalysed by 3-oxoacyl-[acyl-carrier protein] reductase: fabG.
Step 15: (3R)-3-Hydroxydecanoyl-[acyl-carrier protein] <=> trans-Dec-2-enoyl-[acp]. (3R)-3-Hydroxydecanoyl-[acyl-carrier protein] <=> trans-Dec-2-enoyl-[acp] + H2O (R04535, EC 4.2.1.59). Catalysed by 3-hydroxyacyl-[acyl-carrier-protein] dehydratase: Z664_00920.
Step 16: trans-Dec-2-enoyl-[acp] <=> Decanoyl-[acp]. Decanoyl-[acp] + NAD+ <=> trans-Dec-2-enoyl-[acp] + NADH + H+ (R04961, EC 1.3.1.9). Catalysed by enoyl-[acyl-carrier protein] reductase / trans-2-enoyl-CoA reductase (NAD+): Z664_01750.
Step 17: Decanoyl-[acp] + Malonyl-[acyl-carrier protein] => 3-Oxododecanoyl-[acp]. Decanoyl-[acp] + Malonyl-[acyl-carrier protein] <=> 3-Oxododecanoyl-[acp] + CO2 + Acyl-carrier protein (R04963, EC 2.3.1.179). Catalysed by 3-oxoacyl-[acyl-carrier-protein] synthase II: Z664_02970.
Step 18: 3-Oxododecanoyl-[acp] <=> (3R)-3-Hydroxydodecanoyl-[acyl-carrier protein]. (3R)-3-Hydroxydodecanoyl-[acyl-carrier protein] + NADP+ <=> 3-Oxododecanoyl-[acp] + NADPH + H+ (R04964, EC 1.1.1.100). Catalysed by 3-oxoacyl-[acyl-carrier protein] reductase: fabG.
Step 19: (3R)-3-Hydroxydodecanoyl-[acyl-carrier protein] <=> trans-Dodec-2-enoyl-[acp]. (3R)-3-Hydroxydodecanoyl-[acyl-carrier protein] <=> trans-Dodec-2-enoyl-[acp] + H2O (R04965, EC 4.2.1.59). Catalysed by 3-hydroxyacyl-[acyl-carrier-protein] dehydratase: Z664_00920.
Step 20: trans-Dodec-2-enoyl-[acp] <=> Dodecanoyl-[acyl-carrier protein]. Dodecanoyl-[acyl-carrier protein] + NAD+ <=> trans-Dodec-2-enoyl-[acp] + NADH + H+ (R04724, EC 1.3.1.9). Catalysed by enoyl-[acyl-carrier protein] reductase / trans-2-enoyl-CoA reductase (NAD+): Z664_01750.
Step 21: Dodecanoyl-[acyl-carrier protein] + Malonyl-[acyl-carrier protein] => 3-Oxotetradecanoyl-[acp]. Dodecanoyl-[acyl-carrier protein] + Malonyl-[acyl-carrier protein] <=> 3-Oxotetradecanoyl-[acp] + CO2 + Acyl-carrier protein (R04726, EC 2.3.1.179). Catalysed by 3-oxoacyl-[acyl-carrier-protein] synthase II: Z664_02970.
Step 22: 3-Oxotetradecanoyl-[acp] <=> (3R)-3-Hydroxytetradecanoyl-[acyl-carrier protein]. (3R)-3-Hydroxytetradecanoyl-[acyl-carrier protein] + NADP+ <=> 3-Oxotetradecanoyl-[acp] + NADPH + H+ (R04566, EC 1.1.1.100). Catalysed by 3-oxoacyl-[acyl-carrier protein] reductase: fabG.
Step 23: (3R)-3-Hydroxytetradecanoyl-[acyl-carrier protein] <=> trans-Tetradec-2-enoyl-[acp]. (3R)-3-Hydroxytetradecanoyl-[acyl-carrier protein] <=> trans-Tetradec-2-enoyl-[acp] + H2O (R04568, EC 4.2.1.59). Catalysed by 3-hydroxyacyl-[acyl-carrier-protein] dehydratase: Z664_00920.
Step 24: trans-Tetradec-2-enoyl-[acp] <=> Tetradecanoyl-[acp]. Tetradecanoyl-[acp] + NAD+ <=> trans-Tetradec-2-enoyl-[acp] + NADH + H+ (R04966, EC 1.3.1.9). Catalysed by enoyl-[acyl-carrier protein] reductase / trans-2-enoyl-CoA reductase (NAD+): Z664_01750.
Step 25: Tetradecanoyl-[acp] + Malonyl-[acyl-carrier protein] => 3-Oxohexadecanoyl-[acp]. Tetradecanoyl-[acp] + Malonyl-[acyl-carrier protein] <=> 3-Oxohexadecanoyl-[acp] + CO2 + Acyl-carrier protein (R04968, EC 2.3.1.179). Catalysed by 3-oxoacyl-[acyl-carrier-protein] synthase II: Z664_02970.
Step 26: 3-Oxohexadecanoyl-[acp] <=> (3R)-3-Hydroxypalmitoyl-[acyl-carrier protein]. (3R)-3-Hydroxypalmitoyl-[acyl-carrier protein] + NADP+ <=> 3-Oxohexadecanoyl-[acp] + NADPH + H+ (R04543, EC 1.1.1.100). Catalysed by 3-oxoacyl-[acyl-carrier protein] reductase: fabG.
Step 27: (3R)-3-Hydroxypalmitoyl-[acyl-carrier protein] <=> trans-Hexadec-2-enoyl-[acp]. (3R)-3-Hydroxypalmitoyl-[acyl-carrier protein] <=> trans-Hexadec-2-enoyl-[acp] + H2O (R04544, EC 4.2.1.59). Catalysed by 3-hydroxyacyl-[acyl-carrier-protein] dehydratase: Z664_00920.
Step 28: trans-Hexadec-2-enoyl-[acp] <=> Hexadecanoyl-[acp]. Hexadecanoyl-[acp] + NAD+ <=> trans-Hexadec-2-enoyl-[acp] + NADH + H+ (R04969, EC 1.3.1.9). Catalysed by enoyl-[acyl-carrier protein] reductase / trans-2-enoyl-CoA reductase (NAD+): Z664_01750.

## Fatty acid biosynthesis, initiation (module M00082, complete in this genome)
Step 1: Acetyl-CoA <=> Malonyl-CoA. ATP + Acetyl-CoA + HCO3- <=> ADP + Orthophosphate + Malonyl-CoA (R00742, EC 6.4.1.2). Catalysed by acetyl-CoA carboxylase, biotin carboxylase subunit: Z664_00355; acetyl-CoA carboxylase carboxyl transferase subunit alpha: Z664_00570; acetyl-CoA carboxylase carboxyl transferase subunit beta: Z664_02410; acetyl-CoA carboxylase biotin carboxyl carrier protein: Z664_00360.
Step 2: Malonyl-CoA => Malonyl-[acyl-carrier protein]. Malonyl-CoA + Acyl-carrier protein <=> CoA + Malonyl-[acyl-carrier protein] (R01626, EC 2.3.1.39). Catalysed by [acyl-carrier-protein] S-malonyltransferase: Z664_02955.
Step 3: From the substrate of step 1: Acetyl-CoA => Acetyl-[acyl-carrier protein]. Reaction R01624. No gene is listed for this step.
Step 4: Acetyl-[acyl-carrier protein] + Malonyl-[acyl-carrier protein] => Acetoacetyl-[acp]. Reaction R04355 (Z664_02970), as in step 1 of module M00083.
Alternative to steps 3-4: Acetyl-CoA + Malonyl-[acyl-carrier protein] => Acetoacetyl-[acp]. Acetyl-CoA + Malonyl-[acyl-carrier protein] <=> Acetoacetyl-[acp] + CoA + CO2 (R10707, EC 2.3.1.180). Catalysed by 3-oxoacyl-[acyl-carrier-protein] synthase III: Z664_02950.

## Further reactions
Acyl-[acyl-carrier protein] + Malonyl-[acyl-carrier protein] => 3-Oxoacyl-[acyl-carrier protein]. Acyl-[acyl-carrier protein] + Malonyl-[acyl-carrier protein] <=> 3-Oxoacyl-[acyl-carrier protein] + CO2 + Acyl-carrier protein (R02768, EC 2.3.1.179). Catalysed by 3-oxoacyl-[acyl-carrier-protein] synthase II: Z664_02970.
3-Oxoacyl-[acyl-carrier protein] <=> (3R)-3-Hydroxyacyl-[acyl-carrier protein]. (3R)-3-Hydroxyacyl-[acyl-carrier protein] + NADP+ <=> 3-Oxoacyl-[acyl-carrier protein] + NADPH + H+ (R02767, EC 1.1.1.100). Catalysed by 3-oxoacyl-[acyl-carrier protein] reductase: fabG.
(3R)-3-Hydroxyacyl-[acyl-carrier protein] <=> trans-2,3-Dehydroacyl-[acyl-carrier protein]. (3R)-3-Hydroxyacyl-[acyl-carrier protein] <=> trans-2,3-Dehydroacyl-[acyl-carrier protein] + H2O (R10208, EC 4.2.1.59). Catalysed by 3-hydroxyacyl-[acyl-carrier-protein] dehydratase: Z664_00920.
trans-2,3-Dehydroacyl-[acyl-carrier protein] <=> Acyl-[acyl-carrier protein]. Acyl-[acyl-carrier protein] + NAD+ <=> trans-2,3-Dehydroacyl-[acyl-carrier protein] + NADH + H+ (R01403, EC 1.3.1.9). Catalysed by enoyl-[acyl-carrier protein] reductase / trans-2-enoyl-CoA reductase (NAD+): Z664_01750.
Hexadecanoyl-[acp] + Malonyl-[acyl-carrier protein] => 3-Oxostearoyl-[acp]. Hexadecanoyl-[acp] + Malonyl-[acyl-carrier protein] <=> 3-Oxostearoyl-[acp] + Acyl-carrier protein + CO2 (R07762, EC 2.3.1.179). Catalysed by 3-oxoacyl-[acyl-carrier-protein] synthase II: Z664_02970.
3-Oxostearoyl-[acp] <=> (3R)-3-Hydroxyoctadecanoyl-[acyl-carrier protein]. 3-Oxostearoyl-[acp] + NADPH + H+ <=> (3R)-3-Hydroxyoctadecanoyl-[acyl-carrier protein] + NADP+ (R07763, EC 1.1.1.100). Catalysed by 3-oxoacyl-[acyl-carrier protein] reductase: fabG.
(3R)-3-Hydroxyoctadecanoyl-[acyl-carrier protein] <=> (2E)-Octadecenoyl-[acp]. (3R)-3-Hydroxyoctadecanoyl-[acyl-carrier protein] <=> (2E)-Octadecenoyl-[acp] + H2O (R07764, EC 2.3.1.-, 4.2.1.-). Catalysed by 3-hydroxyacyl-[acyl-carrier-protein] dehydratase: Z664_00920.

## Other genes on the map
Z664_02965: acyl carrier protein [K02078]

## Modules complete in this genome
Fatty acid biosynthesis, initiation (M00082)
Fatty acid biosynthesis, elongation (M00083)
